Citric Acid Cycle in Clostridium viride DSM 6836
Subsystem of EMBL GEMs Clostridium viride DSM 6836, a genome-scale metabolic model of Clostridium viride DSM 6836. It holds 8 reactions and 4 genes.
The model file names no subsystems; reactions are grouped by the subsystem or pathway that their identifiers have in BiGG, VMH, KEGG or MetaCyc, so a group may be only a fragment of its pathway.

1. Oxoglutarate dehydrogenase (dihydrolipoamide S-succinyltransferase) (AKGDb), EC 2.3.1.61
   CoA + S Succinyldihydrolipoamide -> Succinyl-CoA + Dihydrolipoamide  (cytosol)

2. Fumarase (FUM), EC 4.2.1.2
   Fumarate + H2O <-> L-Malate  (cytosol)
   Genes: WP_027094760.1

3. Aconitase (ACONT), EC 4.2.1.3
   Citrate <-> Isocitrate  (cytosol)
   Genes: WP_027094766.1

4. Aconitase (half-reaction B, Isocitrate hydro-lyase) (ACONTb), EC 4.2.1.3
   Cis-Aconitate + H2O <-> Isocitrate  (cytosol)
   Genes: WP_027094766.1

5. Isocitrate dehydrogenase (NADP) (ICDHyr), EC 1.1.1.42
   Isocitrate + NADP+ <-> 2-Oxoglutarate + CO2 + NADPH  (cytosol)
   Genes: WP_027094765.1

6. Aconitase (half-reaction A, Citrate hydro-lyase) (ACONTa), EC 4.2.1.3
   Citrate <-> Cis-Aconitate + H2O  (cytosol)
   Genes: WP_027094766.1

7. Citrate lyase (CITL), EC 4.1.3.6
   Citrate -> Acetate + Oxaloacetate  (cytosol)

8. Citrate synthase (CS), EC 2.3.3.3
   Acetyl-CoA + H2O + Oxaloacetate -> Citrate + CoA + H+  (cytosol)
   Genes: WP_027094767.1